Pathway: Biosynthesis of secondary metabolites - Fluviicola taffensis (part 1 of 2)
KEGG pathway fte01110
Organism: Fluviicola taffensis (Prokaryotes > Bacteria > Bacteroidota > Fluviicola)
Derived from the reference map by orthology, which does not show that the pathway is active here.
Class: Pathway map

## Heme biosynthesis, plants and bacteria, glutamate => heme (module M00121, complete in this genome)
Step 1: L-Glutamate <=> L-Glutamyl-tRNA(Glu). tRNA(Glu) + L-Glutamate + ATP <=> L-Glutamyl-tRNA(Glu) + Diphosphate + AMP (R05578, EC 6.1.1.17). Catalysed by glutamyl-tRNA synthetase: Fluta_1539.
Step 2: L-Glutamyl-tRNA(Glu) <=> (S)-4-Amino-5-oxopentanoate. L-Glutamyl-tRNA(Glu) + NADPH + H+ <=> (S)-4-Amino-5-oxopentanoate + tRNA(Glu) + NADP+ (R04109, EC 1.2.1.70). Catalysed by glutamyl-tRNA reductase: Fluta_1458.
Step 3: (S)-4-Amino-5-oxopentanoate <=> 5-Aminolevulinate. 5-Aminolevulinate <=> (S)-4-Amino-5-oxopentanoate (R02272, EC 5.4.3.8). Catalysed by glutamate-1-semialdehyde 2,1-aminomutase: Fluta_1604.
Step 4: 5-Aminolevulinate <=> Porphobilinogen. 2 5-Aminolevulinate <=> Porphobilinogen + 2 H2O (R00036, EC 4.2.1.24). Catalysed by porphobilinogen synthase: Fluta_3555.
Step 5: Porphobilinogen <=> Hydroxymethylbilane. 4 Porphobilinogen + H2O <=> Hydroxymethylbilane + 4 Ammonia (R00084, EC 2.5.1.61). Catalysed by hydroxymethylbilane synthase: Fluta_1457.
Step 6: Hydroxymethylbilane <=> Uroporphyrinogen III. Hydroxymethylbilane <=> Uroporphyrinogen III + H2O (R03165, EC 4.2.1.75). Catalysed by uroporphyrinogen-III synthase: Fluta_1344, Fluta_1456.
Step 7: Uroporphyrinogen III <=> Coproporphyrinogen III. Uroporphyrinogen III <=> Coproporphyrinogen III + 4 CO2 (R03197, EC 4.1.1.37). Catalysed by uroporphyrinogen decarboxylase: Fluta_0529.
Step 8: Coproporphyrinogen III <=> Protoporphyrinogen IX. Coproporphyrinogen III + Oxygen <=> Protoporphyrinogen IX + 2 CO2 + 2 H2O (R03220, EC 1.3.3.3). Catalysed by coproporphyrinogen III oxidase: Fluta_2926. Alternatively: Coproporphyrinogen III + 2 S-Adenosyl-L-methionine <=> Protoporphyrinogen IX + 2 CO2 + 2 L-Methionine + 2 5'-Deoxyadenosine (R06895, EC 1.3.98.3). Catalysed by oxygen-independent coproporphyrinogen III oxidase: Fluta_3132.
Step 9: Protoporphyrinogen IX => Protoporphyrin. Protoporphyrinogen IX + 3 Acceptor <=> Protoporphyrin + 3 Reduced acceptor (R12605, EC 1.3.99.-). Catalysed by protoporphyrinogen IX oxidase: Fluta_1576.
Step 10: Protoporphyrin <=> Heme. Protoporphyrin + Fe2+ <=> Heme + 2 H+ (R00310, EC 4.98.1.1). Catalysed by protoporphyrin/coproporphyrin ferrochelatase: Fluta_2256.

## C5 isoprenoid biosynthesis, non-mevalonate pathway (module M00096, complete in this genome)
Step 1: D-Glyceraldehyde 3-phosphate + Pyruvate <=> 1-Deoxy-D-xylulose 5-phosphate. Pyruvate + D-Glyceraldehyde 3-phosphate <=> 1-Deoxy-D-xylulose 5-phosphate + CO2 (R05636, EC 2.2.1.7). Catalysed by 1-deoxy-D-xylulose-5-phosphate synthase: Fluta_1768.
Step 2: 1-Deoxy-D-xylulose 5-phosphate <=> 2-C-Methyl-D-erythritol 4-phosphate. 2-C-Methyl-D-erythritol 4-phosphate + NADP+ <=> 1-Deoxy-D-xylulose 5-phosphate + NADPH + H+ (R05688, EC 1.1.1.267). Catalysed by 1-deoxy-D-xylulose-5-phosphate reductoisomerase: Fluta_1613.
Step 3: 2-C-Methyl-D-erythritol 4-phosphate <=> 4-(Cytidine 5'-diphospho)-2-C-methyl-D-erythritol. 2-C-Methyl-D-erythritol 4-phosphate + CTP <=> 4-(Cytidine 5'-diphospho)-2-C-methyl-D-erythritol + Diphosphate (R05633, EC 2.7.7.60). Catalysed by 2-C-methyl-D-erythritol 4-phosphate cytidylyltransferase: Fluta_1715.
Step 4: 4-(Cytidine 5'-diphospho)-2-C-methyl-D-erythritol <=> 2-Phospho-4-(cytidine 5'-diphospho)-2-C-methyl-D-erythritol. 4-(Cytidine 5'-diphospho)-2-C-methyl-D-erythritol + ATP <=> 2-Phospho-4-(cytidine 5'-diphospho)-2-C-methyl-D-erythritol + ADP (R05634, EC 2.7.1.148). Catalysed by 4-diphosphocytidyl-2-C-methyl-D-erythritol kinase: Fluta_0607.
Step 5: 2-Phospho-4-(cytidine 5'-diphospho)-2-C-methyl-D-erythritol <=> 2-C-Methyl-D-erythritol 2,4-cyclodiphosphate. 2-Phospho-4-(cytidine 5'-diphospho)-2-C-methyl-D-erythritol <=> 2-C-Methyl-D-erythritol 2,4-cyclodiphosphate + CMP (R05637, EC 4.6.1.12). Catalysed by 2-C-methyl-D-erythritol 2,4-cyclodiphosphate synthase: Fluta_2552.
Step 6: 2-C-Methyl-D-erythritol 2,4-cyclodiphosphate <=> 1-Hydroxy-2-methyl-2-butenyl 4-diphosphate. 2-C-Methyl-D-erythritol 2,4-cyclodiphosphate + 2 Reduced ferredoxin <=> 1-Hydroxy-2-methyl-2-butenyl 4-diphosphate + H2O + 2 Oxidized ferredoxin (R08689, EC 1.17.7.1). Catalysed by (E)-4-hydroxy-3-methylbut-2-enyl-diphosphate synthase: Fluta_1533. Alternatively: 1-Hydroxy-2-methyl-2-butenyl 4-diphosphate + H2O + Oxidized flavodoxin <=> 2-C-Methyl-D-erythritol 2,4-cyclodiphosphate + Reduced flavodoxin (R10859, EC 1.17.7.3). Catalysed by (E)-4-hydroxy-3-methylbut-2-enyl-diphosphate synthase: Fluta_1533.
Step 7: 1-Hydroxy-2-methyl-2-butenyl 4-diphosphate <=> Isopentenyl diphosphate. 1-Hydroxy-2-methyl-2-butenyl 4-diphosphate + 2 Reduced ferredoxin + 2 H+ <=> Isopentenyl diphosphate + 2 Oxidized ferredoxin + H2O (R05884, EC 1.17.7.4). Catalysed by 4-hydroxy-3-methylbut-2-en-1-yl diphosphate reductase: Fluta_3948.
Step 8: Isopentenyl diphosphate <=> Dimethylallyl diphosphate (R01123, EC 5.3.3.2). Catalysed by isopentenyl-diphosphate Delta-isomerase: Fluta_0936, Fluta_3220.

## Lycopene biosynthesis, geranylgeranyl-PP => lycopene (module M00097, complete in this genome)
Step 1: Geranylgeranyl diphosphate <=> Prephytoene diphosphate. 2 Geranylgeranyl diphosphate <=> Diphosphate + Prephytoene diphosphate (R02065, EC 2.5.1.32). Catalysed by 15-cis-phytoene synthase: Fluta_0935.
Step 2: Prephytoene diphosphate <=> 15-cis-Phytoene. Prephytoene diphosphate <=> Diphosphate + 15-cis-Phytoene (R04218, EC 2.5.1.32). Catalysed by 15-cis-phytoene synthase: Fluta_0935.
Step 3: 15-cis-Phytoene <=> 15,9'-dicis-Phytofluene. Reaction R09653. No gene is listed for this step.
Step 4: 15,9'-dicis-Phytofluene <=> 9,15,9'-tricis-zeta-Carotene. Reaction R09654. No gene is listed for this step.
Step 5: 9,15,9'-tricis-zeta-Carotene <=> 9,9'-dicis-zeta-Carotene. Reaction R09655. No gene is listed for this step.
Step 6: 9,9'-dicis-zeta-Carotene <=> 7,9,9'-tricis-Neurosporene. Reaction R09656. No gene is listed for this step.
Step 7: 7,9,9'-tricis-Neurosporene <=> 7,9,7',9'-tetracis-Lycopene. Reaction R09658. No gene is listed for this step.
Step 8: 7,9,7',9'-tetracis-Lycopene <=> Lycopene. Reaction R07512. No gene is listed for this step.
Step 9: From the product of step 2: 15-cis-Phytoene <=> all-trans-Phytofluene. 15-cis-Phytoene + Acceptor <=> all-trans-Phytofluene + Reduced acceptor (R09692, EC 1.3.99.28, 1.3.99.29, 1.3.99.31). Catalysed by phytoene desaturase: Fluta_0934.
Step 10: all-trans-Phytofluene <=> all-trans-zeta-Carotene. all-trans-Phytofluene + Acceptor <=> all-trans-zeta-Carotene + Reduced acceptor (R04787, EC 1.3.99.28, 1.3.99.29, 1.3.99.31). Catalysed by phytoene desaturase: Fluta_0934.
Step 11: all-trans-zeta-Carotene <=> all-trans-Neurosporene. all-trans-zeta-Carotene + Reduced acceptor + Oxygen <=> all-trans-Neurosporene + 2 H2O + Acceptor (R04798, EC 1.3.99.26, 1.3.99.28, 1.3.99.31). Catalysed by phytoene desaturase: Fluta_0934.
Step 12: all-trans-Neurosporene <=> Lycopene. all-trans-Neurosporene + Reduced acceptor + Oxygen <=> Lycopene + Acceptor + 2 H2O (R04800, EC 1.3.99.26, 1.3.99.31). Catalysed by phytoene desaturase: Fluta_0934.

## dTDP-L-Rha biosynthesis, Glc-1P => dTDP-L-Rha (module M00793, complete in this genome)
Step 1: D-Glucose 1-phosphate <=> dTDP-glucose. dTTP + D-Glucose 1-phosphate <=> Diphosphate + dTDP-glucose (R02328, EC 2.7.7.24). Catalysed by glucose-1-phosphate thymidylyltransferase: Fluta_0901, Fluta_1634.
Step 2: dTDP-glucose <=> dTDP-4-oxo-6-deoxy-D-glucose. dTDP-glucose <=> dTDP-4-oxo-6-deoxy-D-glucose + H2O (R06513, EC 4.2.1.46). Catalysed by dTDP-glucose 4,6-dehydratase: Fluta_2060, Fluta_2070.
Step 3: dTDP-4-oxo-6-deoxy-D-glucose <=> dTDP-4-dehydro-beta-L-rhamnose (R06514, EC 5.1.3.13). Catalysed by dTDP-4-dehydrorhamnose 3,5-epimerase: Fluta_2052.
Step 4: dTDP-4-dehydro-beta-L-rhamnose <=> dTDP-L-rhamnose. dTDP-L-rhamnose + NADP+ <=> dTDP-4-dehydro-beta-L-rhamnose + NADPH + H+ (R02777, EC 1.1.1.133). Catalysed by dTDP-4-dehydrorhamnose reductase: Fluta_2146.

## C10-C20 isoprenoid biosynthesis, bacteria (module M00364, complete in this genome)
Step 1: Dimethylallyl diphosphate + Isopentenyl diphosphate <=> Geranyl diphosphate. Dimethylallyl diphosphate + Isopentenyl diphosphate <=> Diphosphate + Geranyl diphosphate (R01658, EC 2.5.1.1). Catalysed by geranylgeranyl diphosphate synthase, type II: Fluta_0902, Fluta_3215.
Step 2: Geranyl diphosphate + Isopentenyl diphosphate <=> trans,trans-Farnesyl diphosphate. Geranyl diphosphate + Isopentenyl diphosphate <=> Diphosphate + trans,trans-Farnesyl diphosphate (R02003, EC 2.5.1.10). Catalysed by geranylgeranyl diphosphate synthase, type II: Fluta_0902, Fluta_3215.
Step 3: trans,trans-Farnesyl diphosphate + Isopentenyl diphosphate <=> Geranylgeranyl diphosphate. trans,trans-Farnesyl diphosphate + Isopentenyl diphosphate <=> Diphosphate + Geranylgeranyl diphosphate (R02061, EC 2.5.1.29). Catalysed by geranylgeranyl diphosphate synthase, type II: Fluta_0902, Fluta_3215.

## Histidine biosynthesis, PRPP => histidine (module M00026, partly present)
Step 1: 5-Phospho-alpha-D-ribose 1-diphosphate <=> 1-(5-Phospho-D-ribosyl)-ATP. 1-(5-Phospho-D-ribosyl)-ATP + Diphosphate <=> ATP + 5-Phospho-alpha-D-ribose 1-diphosphate (R01071, EC 2.4.2.17). Catalysed by ATP phosphoribosyltransferase: Fluta_3553.
Step 2: 1-(5-Phospho-D-ribosyl)-ATP <=> Phosphoribosyl-AMP. 1-(5-Phospho-D-ribosyl)-ATP + H2O <=> Phosphoribosyl-AMP + Diphosphate (R04035, EC 3.6.1.31). Catalysed by phosphoribosyl-AMP cyclohydrolase / phosphoribosyl-ATP pyrophosphohydrolase: Fluta_3547.
Step 3: Phosphoribosyl-AMP <=> 5-(5-Phospho-D-ribosylaminoformimino)-1-(5-phosphoribosyl)-imidazole-4-carboxamide. Phosphoribosyl-AMP + H2O <=> 5-(5-Phospho-D-ribosylaminoformimino)-1-(5-phosphoribosyl)-imidazole-4-carboxamide (R04037, EC 3.5.4.19). Catalysed by phosphoribosyl-AMP cyclohydrolase / phosphoribosyl-ATP pyrophosphohydrolase: Fluta_3547.
Step 4: 5-(5-Phospho-D-ribosylaminoformimino)-1-(5-phosphoribosyl)-imidazole-4-carboxamide <=> N-(5'-Phospho-D-1'-ribulosylformimino)-5-amino-1-(5''-phospho-D-ribosyl)-4-imidazolecarboxamide (R04640, EC 5.3.1.16). Catalysed by phosphoribosylformimino-5-aminoimidazole carboxamide ribotide isomerase: Fluta_3549.
Step 5: N-(5'-Phospho-D-1'-ribulosylformimino)-5-amino-1-(5''-phospho-D-ribosyl)-4-imidazolecarboxamide <=> D-erythro-1-(Imidazol-4-yl)glycerol 3-phosphate. N-(5'-Phospho-D-1'-ribulosylformimino)-5-amino-1-(5''-phospho-D-ribosyl)-4-imidazolecarboxamide + L-Glutamine <=> D-erythro-1-(Imidazol-4-yl)glycerol 3-phosphate + 1-(5'-Phosphoribosyl)-5-amino-4-imidazolecarboxamide + L-Glutamate (R04558, EC 4.3.2.10). Catalysed by imidazole glycerol-phosphate synthase subunit HisF: Fluta_2188, Fluta_3548; imidazole glycerol-phosphate synthase subunit HisH: Fluta_2187, Fluta_3550.
Step 6: D-erythro-1-(Imidazol-4-yl)glycerol 3-phosphate <=> 3-(Imidazol-4-yl)-2-oxopropyl phosphate. D-erythro-1-(Imidazol-4-yl)glycerol 3-phosphate <=> 3-(Imidazol-4-yl)-2-oxopropyl phosphate + H2O (R03457, EC 4.2.1.19). Catalysed by imidazoleglycerol-phosphate dehydratase / histidinol-phosphatase: Fluta_3551.
Step 7: 3-(Imidazol-4-yl)-2-oxopropyl phosphate <=> L-Histidinol phosphate. Reaction R03243. No gene is listed for this step.
Step 8: L-Histidinol phosphate <=> L-Histidinol. L-Histidinol phosphate + H2O <=> L-Histidinol + Orthophosphate (R03013, EC 3.1.3.15). Catalysed by imidazoleglycerol-phosphate dehydratase / histidinol-phosphatase: Fluta_3551.
Step 9: L-Histidinol <=> L-Histidinal. L-Histidinol + NAD+ <=> L-Histidinal + NADH + H+ (R03012, EC 1.1.1.23). Catalysed by histidinol dehydrogenase: Fluta_3552.
Step 10: L-Histidinal <=> L-Histidine. L-Histidinal + H2O + NAD+ <=> L-Histidine + NADH + H+ (R01163, EC 1.1.1.23). Catalysed by histidinol dehydrogenase: Fluta_3552.

## Riboflavin biosynthesis, plants and bacteria, GTP => riboflavin/FMN/FAD (module M00125, partly present)
Step 1: GTP <=> 2,5-Diamino-6-(5-phospho-D-ribosylamino)pyrimidin-4(3H)-one. GTP + 4 H2O <=> Formate + 2,5-Diamino-6-(5-phospho-D-ribosylamino)pyrimidin-4(3H)-one + 2 Orthophosphate (R00425, EC 3.5.4.25). Catalysed by 3,4-dihydroxy 2-butanone 4-phosphate synthase / GTP cyclohydrolase II: Fluta_3460.
Step 2: 2,5-Diamino-6-(5-phospho-D-ribosylamino)pyrimidin-4(3H)-one <=> 5-Amino-6-(5'-phosphoribosylamino)uracil. 2,5-Diamino-6-(5-phospho-D-ribosylamino)pyrimidin-4(3H)-one + H2O <=> 5-Amino-6-(5'-phosphoribosylamino)uracil + Ammonia (R03459, EC 3.5.4.26). Catalysed by diaminohydroxyphosphoribosylaminopyrimidine deaminase / 5-amino-6-(5-phosphoribosylamino)uracil reductase: Fluta_3318.
Step 3: 5-Amino-6-(5'-phosphoribosylamino)uracil <=> 5-Amino-6-(5'-phospho-D-ribitylamino)uracil. 5-Amino-6-(5'-phospho-D-ribitylamino)uracil + NADP+ <=> 5-Amino-6-(5'-phosphoribosylamino)uracil + NADPH + H+ (R03458, EC 1.1.1.193). Catalysed by diaminohydroxyphosphoribosylaminopyrimidine deaminase / 5-amino-6-(5-phosphoribosylamino)uracil reductase: Fluta_3318.
Step 4: 5-Amino-6-(5'-phospho-D-ribitylamino)uracil <=> 5-Amino-6-(1-D-ribitylamino)uracil. Reaction R07280. No gene is listed for this step.
Step 5: New starting compound: D-Ribulose 5-phosphate <=> L-3,4-Dihydroxybutan-2-one 4-phosphate. D-Ribulose 5-phosphate <=> L-3,4-Dihydroxybutan-2-one 4-phosphate + Formate (R07281, EC 4.1.99.12). Catalysed by 3,4-dihydroxy 2-butanone 4-phosphate synthase / GTP cyclohydrolase II: Fluta_3460.
Step 6: 5-Amino-6-(1-D-ribitylamino)uracil + L-3,4-Dihydroxybutan-2-one 4-phosphate <=> 6,7-Dimethyl-8-(D-ribityl)lumazine. 5-Amino-6-(1-D-ribitylamino)uracil + L-3,4-Dihydroxybutan-2-one 4-phosphate <=> 6,7-Dimethyl-8-(D-ribityl)lumazine + 2 H2O + Orthophosphate (R04457, EC 2.5.1.78). Catalysed by 6,7-dimethyl-8-ribityllumazine synthase: Fluta_0014.
Step 7: 6,7-Dimethyl-8-(D-ribityl)lumazine <=> Riboflavin. 2 6,7-Dimethyl-8-(D-ribityl)lumazine <=> Riboflavin + 5-Amino-6-(1-D-ribitylamino)uracil (R00066, EC 2.5.1.9). Catalysed by riboflavin synthase: Fluta_1726.
Step 8: Riboflavin <=> FMN. ATP + Riboflavin <=> ADP + FMN (R00549, EC 2.7.1.26). Catalysed by riboflavin kinase / FMN adenylyltransferase: Fluta_2093.
Step 9: FMN <=> FAD. ATP + FMN <=> Diphosphate + FAD (R00161, EC 2.7.7.2). Catalysed by riboflavin kinase / FMN adenylyltransferase: Fluta_2093.

## Lysine biosynthesis, DAP aminotransferase pathway, aspartate => lysine (module M00527, partly present)
Step 1: L-Aspartate <=> 4-Phospho-L-aspartate. ATP + L-Aspartate <=> ADP + 4-Phospho-L-aspartate (R00480, EC 2.7.2.4). Catalysed by aspartate kinase: Fluta_0929.
Step 2: 4-Phospho-L-aspartate <=> L-Aspartate 4-semialdehyde. L-Aspartate 4-semialdehyde + Orthophosphate + NADP+ <=> 4-Phospho-L-aspartate + NADPH + H+ (R02291, EC 1.2.1.11). Catalysed by aspartate-semialdehyde dehydrogenase: Fluta_1913.
Step 3: L-Aspartate 4-semialdehyde <=> (2S,4S)-4-Hydroxy-2,3,4,5-tetrahydrodipicolinate. L-Aspartate 4-semialdehyde + Pyruvate <=> (2S,4S)-4-Hydroxy-2,3,4,5-tetrahydrodipicolinate + H2O (R10147, EC 4.3.3.7). Catalysed by 4-hydroxy-tetrahydrodipicolinate synthase: Fluta_0042.
Step 4: (2S,4S)-4-Hydroxy-2,3,4,5-tetrahydrodipicolinate <=> 2,3,4,5-Tetrahydrodipicolinate. 2,3,4,5-Tetrahydrodipicolinate + NAD+ + H2O <=> (2S,4S)-4-Hydroxy-2,3,4,5-tetrahydrodipicolinate + NADH + H+ (R04198, EC 1.17.1.8). Catalysed by 4-hydroxy-tetrahydrodipicolinate reductase: Fluta_3575. Alternatively: 2,3,4,5-Tetrahydrodipicolinate + NADP+ + H2O <=> (2S,4S)-4-Hydroxy-2,3,4,5-tetrahydrodipicolinate + NADPH + H+ (R04199, EC 1.17.1.8). Catalysed by 4-hydroxy-tetrahydrodipicolinate reductase: Fluta_3575.
Step 5: 2,3,4,5-Tetrahydrodipicolinate <=> LL-2,6-Diaminoheptanedioate. Reaction R07613. No gene is listed for this step.
Step 6: LL-2,6-Diaminoheptanedioate <=> meso-2,6-Diaminoheptanedioate (R02735, EC 5.1.1.7). Catalysed by diaminopimelate epimerase: Fluta_3407.
Step 7: meso-2,6-Diaminoheptanedioate <=> L-Lysine. meso-2,6-Diaminoheptanedioate <=> L-Lysine + CO2 (R00451, EC 4.1.1.20). Catalysed by diaminopimelate decarboxylase: Fluta_0106.

## Menaquinone biosynthesis, chorismate (+ polyprenyl-PP) => menaquinol (module M00116, partly present)
Step 1: Chorismate <=> Isochorismate (R01717, EC 5.4.4.2). Catalysed by isochorismate synthase: Fluta_0278.
Step 2: Isochorismate <=> 2-Succinyl-5-enolpyruvyl-6-hydroxy-3-cyclohexene-1-carboxylate. Isochorismate + 2-Oxoglutarate <=> 2-Succinyl-5-enolpyruvyl-6-hydroxy-3-cyclohexene-1-carboxylate + CO2 (R08165, EC 2.2.1.9). Catalysed by 2-succinyl-5-enolpyruvyl-6-hydroxy-3-cyclohexene-1-carboxylate synthase: Fluta_0276.
Step 3: 2-Succinyl-5-enolpyruvyl-6-hydroxy-3-cyclohexene-1-carboxylate <=> (1R,6R)-6-Hydroxy-2-succinylcyclohexa-2,4-diene-1-carboxylate. Reaction R08166. No gene is listed for this step.
Step 4: (1R,6R)-6-Hydroxy-2-succinylcyclohexa-2,4-diene-1-carboxylate <=> 2-Succinylbenzoate. Reaction R04031. No gene is listed for this step.
Step 5: 2-Succinylbenzoate <=> 2-Succinylbenzoyl-CoA. ATP + 2-Succinylbenzoate + CoA <=> AMP + Diphosphate + 2-Succinylbenzoyl-CoA (R04030, EC 6.2.1.26). Catalysed by o-succinylbenzoate---CoA ligase: Fluta_3379.
Step 6: 2-Succinylbenzoyl-CoA <=> 1,4-Dihydroxy-2-naphthoyl-CoA. 2-Succinylbenzoyl-CoA <=> 1,4-Dihydroxy-2-naphthoyl-CoA + H2O (R07263, EC 4.1.3.36). Catalysed by naphthoate synthase: Fluta_3163.
Step 7: 1,4-Dihydroxy-2-naphthoyl-CoA <=> 1,4-Dihydroxy-2-naphthoate. 1,4-Dihydroxy-2-naphthoyl-CoA + H2O <=> 1,4-Dihydroxy-2-naphthoate + CoA (R07262, EC 3.1.2.28). Catalysed by 1,4-dihydroxy-2-naphthoyl-CoA hydrolase: Fluta_0279.
Step 8: 1,4-Dihydroxy-2-naphthoate + all-trans-Polyprenyl diphosphate <=> Demethylmenaquinol. all-trans-Polyprenyl diphosphate + 1,4-Dihydroxy-2-naphthoate <=> Demethylmenaquinol + Diphosphate + CO2 (R10757, EC 2.5.1.74). Catalysed by 1,4-dihydroxy-2-naphthoate polyprenyltransferase: Fluta_0199.
Step 9: Demethylmenaquinol <=> Menaquinol. Demethylmenaquinol + S-Adenosyl-L-methionine <=> Menaquinol + S-Adenosyl-L-homocysteine (R09736, EC 2.1.1.163). Catalysed by demethylmenaquinone methyltransferase / 2-methoxy-6-polyprenyl-1,4-benzoquinol methylase: Fluta_2364.

## Shikimate pathway, phosphoenolpyruvate + erythrose-4P => chorismate (module M00022, partly present)
Step 1: Phosphoenolpyruvate + D-Erythrose 4-phosphate <=> 2-Dehydro-3-deoxy-D-arabino-heptonate 7-phosphate. Phosphoenolpyruvate + D-Erythrose 4-phosphate + H2O <=> 2-Dehydro-3-deoxy-D-arabino-heptonate 7-phosphate + Orthophosphate (R01826, EC 2.5.1.54). Catalysed by 3-deoxy-7-phosphoheptulonate synthase: Fluta_3618.
Step 2: 2-Dehydro-3-deoxy-D-arabino-heptonate 7-phosphate <=> 3-Dehydroquinate. 2-Dehydro-3-deoxy-D-arabino-heptonate 7-phosphate <=> 3-Dehydroquinate + Orthophosphate (R03083, EC 4.2.3.4). Catalysed by 3-dehydroquinate synthase: Fluta_2928.
Step 3: 3-Dehydroquinate <=> 3-Dehydroshikimate. 3-Dehydroquinate <=> 3-Dehydroshikimate + H2O (R03084, EC 4.2.1.10). Catalysed by 3-dehydroquinate dehydratase II: Fluta_0643.
Step 4: 3-Dehydroshikimate <=> Shikimate. Reaction R02413. No gene is listed for this step.
Step 5: Shikimate <=> Shikimate 3-phosphate. ATP + Shikimate <=> ADP + Shikimate 3-phosphate (R02412, EC 2.7.1.71). Catalysed by shikimate kinase: Fluta_3138.
Step 6: Shikimate 3-phosphate <=> 5-O-(1-Carboxyvinyl)-3-phosphoshikimate. Phosphoenolpyruvate + Shikimate 3-phosphate <=> Orthophosphate + 5-O-(1-Carboxyvinyl)-3-phosphoshikimate (R03460, EC 2.5.1.19). Catalysed by 3-phosphoshikimate 1-carboxyvinyltransferase: Fluta_2332.
Step 7: 5-O-(1-Carboxyvinyl)-3-phosphoshikimate <=> Chorismate. 5-O-(1-Carboxyvinyl)-3-phosphoshikimate <=> Chorismate + Orthophosphate (R01714, EC 4.2.3.5). Catalysed by chorismate synthase: Fluta_4064.

## Glyoxylate cycle (module M00012, partly present)
Step 1: Acetyl-CoA + Oxaloacetate <=> Citrate. Citrate + CoA <=> Acetyl-CoA + H2O + Oxaloacetate (R00351, EC 2.3.3.1). Catalysed by citrate synthase: Fluta_2738.
Step 2: Citrate <=> cis-Aconitate. Citrate <=> cis-Aconitate + H2O (R01325, EC 4.2.1.3). Catalysed by aconitate hydratase 2 / 2-methylisocitrate dehydratase: Fluta_0971; aconitate hydratase A / 2-methylisocitrate dehydratase: Fluta_0968.
Step 3: cis-Aconitate <=> Isocitrate. Isocitrate <=> cis-Aconitate + H2O (R01900, EC 4.2.1.3). Catalysed by aconitate hydratase 2 / 2-methylisocitrate dehydratase: Fluta_0971; aconitate hydratase A / 2-methylisocitrate dehydratase: Fluta_0968.
Step 4: Isocitrate <=> Glyoxylate. Reaction R00479. No gene is listed for this step.
Step 5: Acetyl-CoA + Glyoxylate => (S)-Malate. Reaction R00472 or R00473 then R10612. No gene is listed for this step.
Step 6: (S)-Malate <=> Oxaloacetate. (S)-Malate + NAD+ <=> Oxaloacetate + NADH + H+ (R00342, EC 1.1.1.37). Catalysed by malate dehydrogenase: Fluta_3158.

## Pantothenate biosynthesis, valine/L-aspartate => pantothenate (module M00119, partly present)
Step 1: L-Valine <=> 3-Methyl-2-oxobutanoic acid. L-Valine + 2-Oxoglutarate <=> 3-Methyl-2-oxobutanoic acid + L-Glutamate (R01214, EC 2.6.1.42). Catalysed by branched-chain amino acid aminotransferase: Fluta_3488, Fluta_3579.
Step 2: 3-Methyl-2-oxobutanoic acid <=> 2-Dehydropantoate. 5,10-Methylenetetrahydrofolate + 3-Methyl-2-oxobutanoic acid + H2O <=> Tetrahydrofolate + 2-Dehydropantoate (R01226, EC 2.1.2.11). Catalysed by 3-methyl-2-oxobutanoate hydroxymethyltransferase: Fluta_2879.
Step 3: 2-Dehydropantoate <=> (R)-Pantoate. Reaction R02472. No gene is listed for this step.
Step 4: New starting compound: L-Aspartate <=> beta-Alanine. L-Aspartate <=> beta-Alanine + CO2 (R00489, EC 4.1.1.11). Catalysed by aspartate 1-decarboxylase: Fluta_0498, Fluta_0891.
Step 5: (R)-Pantoate + beta-Alanine <=> Pantothenate. ATP + (R)-Pantoate + beta-Alanine <=> AMP + Diphosphate + Pantothenate (R02473, EC 6.3.2.1). Catalysed by pantoate--beta-alanine ligase: Fluta_0892.

## Threonine biosynthesis, aspartate => homoserine => threonine (module M00018, partly present)
Step 1: L-Aspartate <=> 4-Phospho-L-aspartate. Reaction R00480 (Fluta_0929), as in step 1 of module M00527.
Step 2: 4-Phospho-L-aspartate <=> L-Aspartate 4-semialdehyde. Reaction R02291 (Fluta_1913), as in step 2 of module M00527.
Step 3: L-Aspartate 4-semialdehyde <=> L-Homoserine. L-Homoserine + NAD+ <=> L-Aspartate 4-semialdehyde + NADH + H+ (R01773, EC 1.1.1.3). Catalysed by homoserine dehydrogenase: Fluta_4025. Alternatively: L-Homoserine + NADP+ <=> L-Aspartate 4-semialdehyde + NADPH + H+ (R01775, EC 1.1.1.3). Catalysed by homoserine dehydrogenase: Fluta_4025.
Step 4: L-Homoserine <=> O-Phospho-L-homoserine. Reaction R01771. No gene is listed for this step.
Step 5: O-Phospho-L-homoserine <=> L-Threonine. Reaction R01466. No gene is listed for this step.

## C5 isoprenoid biosynthesis, mevalonate pathway (module M00095, partly present)
Step 1: Acetyl-CoA <=> Acetoacetyl-CoA. 2 Acetyl-CoA <=> CoA + Acetoacetyl-CoA (R00238, EC 2.3.1.16, 2.3.1.9). Catalysed by acetyl-CoA C-acetyltransferase: Fluta_3439; acetyl-CoA acyltransferase: Fluta_2447.
Step 2: Acetoacetyl-CoA + Acetyl-CoA <=> (S)-3-Hydroxy-3-methylglutaryl-CoA. Reaction R01978. No gene is listed for this step.
Step 3: (S)-3-Hydroxy-3-methylglutaryl-CoA <=> (R)-Mevalonate. Reaction R02082. No gene is listed for this step.
Step 4: (R)-Mevalonate <=> (R)-5-Phosphomevalonate. ATP + (R)-Mevalonate <=> ADP + (R)-5-Phosphomevalonate (R02245, EC 2.7.1.36). Catalysed by mevalonate kinase: Fluta_3216.
Step 5: (R)-5-Phosphomevalonate <=> (R)-5-Diphosphomevalonate. Reaction R03245. No gene is listed for this step.
Step 6: (R)-5-Diphosphomevalonate <=> Isopentenyl diphosphate. ATP + (R)-5-Diphosphomevalonate <=> ADP + Orthophosphate + Isopentenyl diphosphate + CO2 (R01121, EC 4.1.1.33). Catalysed by diphosphomevalonate decarboxylase: Fluta_3217.
Step 7: Isopentenyl diphosphate <=> Dimethylallyl diphosphate. Reaction R01123 (Fluta_0936, Fluta_3220), as in step 8 of module M00096.

## Zeaxanthin biosynthesis, lycopene => beta-carotene => zeaxanthin (module M01045, partly present)
Step 1: Lycopene <=> gamma-Carotene. Reaction R05341. No gene is listed for this step.
Step 2: gamma-Carotene <=> beta-Carotene. Reaction R03824. No gene is listed for this step.
Step 3: beta-Carotene <=> beta-Cryptoxanthin. beta-Carotene + 2 Reduced ferredoxin + H+ + Oxygen <=> beta-Cryptoxanthin + 2 Oxidized ferredoxin + H2O (R07558, EC 1.14.15.24). Catalysed by beta-carotene 3-hydroxylase: Fluta_0905.
Step 4: beta-Cryptoxanthin <=> Zeaxanthin. beta-Cryptoxanthin + 2 Reduced ferredoxin + H+ + Oxygen <=> Zeaxanthin + 2 Oxidized ferredoxin + H2O (R07559, EC 1.14.15.24). Catalysed by beta-carotene 3-hydroxylase: Fluta_0905.

## Further reactions
- Delta7-Avenasterol <=> 5-Dehydroavenasterol. Delta7-Avenasterol + 2 Ferrocytochrome b5 + Oxygen + 2 H+ <=> 5-Dehydroavenasterol + 2 Ferricytochrome b5 + 2 H2O (R07486, EC 1.14.19.20). Catalysed by Delta7-sterol 5-desaturase: Fluta_0640.
- Episterol <=> 5-Dehydroepisterol. Episterol + 2 Ferrocytochrome b5 + Oxygen + 2 H+ <=> 5-Dehydroepisterol + 2 Ferricytochrome b5 + 2 H2O (R07491, EC 1.14.19.20). Catalysed by Delta7-sterol 5-desaturase: Fluta_0640.
- trans,trans-Farnesyl diphosphate <=> Presqualene diphosphate. 2 trans,trans-Farnesyl diphosphate <=> Diphosphate + Presqualene diphosphate (R00702, EC 2.5.1.21). Catalysed by farnesyl-diphosphate farnesyltransferase: Fluta_3222.
- Presqualene diphosphate <=> Squalene. Presqualene diphosphate + NADPH + H+ <=> Diphosphate + Squalene + NADP+ (R02872, EC 2.5.1.21). Catalysed by farnesyl-diphosphate farnesyltransferase: Fluta_3222.
- Squalene <=> (S)-2,3-Epoxysqualene. Squalene + Oxygen + [Reduced NADPH---hemoprotein reductase] <=> (S)-2,3-Epoxysqualene + [Oxidized NADPH---hemoprotein reductase] + H2O (R02874, EC 1.14.14.17). Catalysed by squalene monooxygenase: Fluta_3221.
- 3-Oxo-OPC8-CoA <=> OPC6-CoA. OPC6-CoA + Acetyl-CoA <=> CoA + 3-Oxo-OPC8-CoA (R07891, EC 2.3.1.16). Catalysed by acetyl-CoA acyltransferase: Fluta_2447.
- 3-Oxo-OPC6-CoA <=> OPC4-CoA. OPC4-CoA + Acetyl-CoA <=> CoA + 3-Oxo-OPC6-CoA (R07895, EC 2.3.1.16). Catalysed by acetyl-CoA acyltransferase: Fluta_2447.
- 3-Oxo-OPC4-CoA <=> (+)-7-Isojasmonic acid CoA. (+)-7-Isojasmonic acid CoA + Acetyl-CoA <=> CoA + 3-Oxo-OPC4-CoA (R07899, EC 2.3.1.16). Catalysed by acetyl-CoA acyltransferase: Fluta_2447.
- (S)-3-Hydroxy-3-methylglutaryl-CoA <=> (R)-Mevalonate. (R)-Mevalonate + CoA + 2 NAD+ <=> (S)-3-Hydroxy-3-methylglutaryl-CoA + 2 NADH + 2 H+ (R02081, EC 1.1.1.88). Catalysed by hydroxymethylglutaryl-CoA reductase: Fluta_3219.
- (S)-3-Methyl-2-oxopentanoic acid <=> L-Isoleucine. L-Isoleucine + 2-Oxoglutarate <=> (S)-3-Methyl-2-oxopentanoic acid + L-Glutamate (R02199, EC 2.6.1.42). Catalysed by branched-chain amino acid aminotransferase: Fluta_3488, Fluta_3579.
- Hydrogen peroxide <=> Oxygen. 2 Hydrogen peroxide <=> Oxygen + 2 H2O (R00009, EC 1.11.1.6). Catalysed by catalase: Fluta_1358.
- Glycine <=> L-Serine. 5,10-Methylenetetrahydrofolate + Glycine + H2O <=> Tetrahydrofolate + L-Serine (R00945, EC 2.1.2.1). Catalysed by glycine hydroxymethyltransferase: Fluta_2426.
- Hydroxypyruvate <=> D-Glycerate. D-Glycerate + NAD+ <=> Hydroxypyruvate + NADH + H+ (R01388, EC 1.1.1.26). Catalysed by glyoxylate reductase: Fluta_2579.
- Glycine <=> Ammonia. Glycine + Tetrahydrofolate + NAD+ <=> 5,10-Methylenetetrahydrofolate + Ammonia + CO2 + NADH + H+ (R01221, EC 1.4.1.27). Catalysed by glycine cleavage system P protein (glycine dehydrogenase): Fluta_1621; dihydrolipoyl dehydrogenase: Fluta_2255, Fluta_2749, Fluta_3279; glycine cleavage system T protein (aminomethyltransferase): Fluta_3952; glycine cleavage system H protein: Fluta_1933.
- 2-Methoxy-6-all-trans-polyprenyl-1,4-benzoquinol <=> 5-Methoxy-2-methyl-3-(all-trans-polyprenyl)benzene-1,4-diol. S-Adenosyl-L-methionine + 2-Methoxy-6-all-trans-polyprenyl-1,4-benzoquinol <=> S-Adenosyl-L-homocysteine + 5-Methoxy-2-methyl-3-(all-trans-polyprenyl)benzene-1,4-diol (R09737, EC 2.1.1.201). Catalysed by demethylmenaquinone methyltransferase / 2-methoxy-6-polyprenyl-1,4-benzoquinol methylase: Fluta_2364.
- D-Fructose 6-phosphate <=> D-Mannose 6-phosphate. D-Mannose 6-phosphate <=> D-Fructose 6-phosphate (R00772, EC 5.3.1.8). Catalysed by glucose/mannose-6-phosphate isomerase: Fluta_1653.
- D-Mannose 6-phosphate <=> D-Mannose 1-phosphate (R01818, EC 5.4.2.8). Catalysed by phosphomannomutase: Fluta_0013.
- D-Mannose 1-phosphate <=> GDP-mannose. GTP + D-Mannose 1-phosphate <=> Diphosphate + GDP-mannose (R00885, EC 2.7.7.13). Catalysed by mannose-1-phosphate guanylyltransferase: Fluta_0877.
- Isopenicillin N <=> Penicillin N (R04147, EC 5.1.1.17). Catalysed by isopenicillin-N epimerase: Fluta_3137.
- Uroporphyrinogen III <=> Precorrin 2. 2 S-Adenosyl-L-methionine + Uroporphyrinogen III <=> 2 S-Adenosyl-L-homocysteine + Precorrin 2 (R03194, EC 2.1.1.107). Catalysed by uroporphyrin-III C-methyltransferase: Fluta_3925.
- Anthraniloyl-CoA <=> 2-Methylquinolin-4-ol. Anthraniloyl-CoA + 2 Malonyl-CoA <=> 2-Methylquinolin-4-ol + 3 CO2 + 3 CoA (R12049, EC 2.3.1.-). Catalysed by acyl carrier protein: Fluta_1433, Fluta_1439, Fluta_1452, Fluta_1898.
- L-Methionine <=> S-Adenosyl-L-methionine. Orthophosphate + Diphosphate + S-Adenosyl-L-methionine <=> ATP + L-Methionine + H2O (R00177, EC 2.5.1.6). Catalysed by S-adenosylmethionine synthetase: Fluta_0857.
- ADP-glucose <=> Amylose. ADP-glucose + Amylose <=> ADP + Amylose (R02421, EC 2.4.1.21). Catalysed by starch synthase: Fluta_0893.
- Ammonia <=> L-Glutamine. ATP + L-Glutamate + Ammonia <=> ADP + Orthophosphate + L-Glutamine (R00253, EC 6.3.1.2). Catalysed by glutamine synthetase: Fluta_3949.
- L-Glutamine <=> Carbamoyl phosphate. 2 ATP + L-Glutamine + HCO3- + H2O <=> 2 ADP + Orthophosphate + L-Glutamate + Carbamoyl phosphate (R00575, EC 6.3.5.5). Catalysed by carbamoyl-phosphate synthase large subunit: Fluta_0222, Fluta_3835; carbamoyl-phosphate synthase small subunit: Fluta_0751.
- Chorismate <=> Anthranilate. Chorismate + Ammonia <=> Anthranilate + Pyruvate + H2O (R00985, EC 4.1.3.27). Catalysed by anthranilate synthase component II: Fluta_2654.
- Chorismate <=> Anthranilate. Chorismate + L-Glutamine <=> Anthranilate + Pyruvate + L-Glutamate (R00986, EC 4.1.3.27). Catalysed by anthranilate synthase component II: Fluta_2654.
